AGORA2 Enterococcus faecium VRE 110: Exchange/demand reaction
Organism: Enterococcus faecium VRE 110
163 reactions and 125 genes.

reaction | equation | compartment | EC | gene rule | PMID
Demand for ATP, Cytosolic | ATP + H2O → ADP + H+ + phosphate | cytosol | - | - | -
DNA replication | → DNA replication | cytosol | - | (SM7_RS08310 or SM7_RS14865) and SM7_RS10845 and unknown gene and SM7_RS10235 and unknown gene and SM7_RS17695 and SM7_RS10830 and SM7_RS17445 and SM7_RS11915 and (SM7_RS05245 or SM7_RS17740) and SM7_RS05750 and SM7_RS10835 and (SM7_RS15205 or SM7_RS08735) and SM7_RS05775 and SM7_RS17450 and (SM7_RS18815 or SM7_RS15210) and SM7_RS10850 and (SM7_RS07010 or SM7_RS17500 or SM7_RS19140) and SM7_RS17630 and (SM7_RS12675 or SM7_RS15455) and (SM7_RS18445 or SM7_RS08630 or SM7_RS10820 or SM7_RS18450) and SM7_RS17700 and SM7_RS16945 | -
Protein biosynthesis | → Protein biosynthesis | cytosol | - | SM7_RS04230 and SM7_RS10370 and SM7_RS13895 and SM7_RS10460 and SM7_RS05435 and SM7_RS10440 and SM7_RS12600 and SM7_RS13890 and SM7_RS10805 and SM7_RS04450 and SM7_RS10465 and SM7_RS14815 and SM7_RS10435 and unknown gene and SM7_RS12245 and SM7_RS16940 and SM7_RS05625 and SM7_RS10400 and SM7_RS10365 and SM7_RS10345 and SM7_RS14410 and SM7_RS10450 and SM7_RS10925 and (SM7_RS09830 or SM7_RS11240 or SM7_RS10395) and SM7_RS10385 and SM7_RS09610 and SM7_RS11175 and SM7_RS10335 and SM7_RS04235 and SM7_RS10420 and SM7_RS10295 and SM7_RS10855 and SM7_RS10325 and SM7_RS10445 and SM7_RS11740 and SM7_RS10455 and SM7_RS09005 and SM7_RS10375 and SM7_RS10480 and SM7_RS13835 and SM7_RS14385 and SM7_RS09950 and SM7_RS08275 and SM7_RS16505 and SM7_RS09615 and SM7_RS10090 and SM7_RS11750 and SM7_RS15225 and SM7_RS05835 and SM7_RS10430 and SM7_RS12055 and SM7_RS14790 and (SM7_RS11245 or SM7_RS08335) and SM7_RS05615 and SM7_RS16770 and SM7_RS10415 and SM7_RS04445 and SM7_RS04225 and SM7_RS10405 and SM7_RS16775 and SM7_RS14165 and SM7_RS07485 and SM7_RS15215 and SM7_RS12030 and SM7_RS10340 and SM7_RS16780 and SM7_RS10825 and SM7_RS10390 and SM7_RS10485 and SM7_RS10380 and SM7_RS11170 and SM7_RS10425 and SM7_RS11925 and SM7_RS10815 and (SM7_RS04275 or SM7_RS11255 or SM7_RS14665) and SM7_RS10410 and SM7_RS15220 | -
RNA transcription | → RNA transcription | cytosol | - | SM7_RS10240 and SM7_RS10330 and SM7_RS17600 and SM7_RS11090 and SM7_RS17735 and SM7_RS04105 and (SM7_RS11085 or SM7_RS07845 or SM7_RS07880) and unknown gene and SM7_RS04100 and SM7_RS14405 and SM7_RS10860 and SM7_RS14875 and unknown gene | -
Boundary reactions, cytosol, leaves the system: 2-(Hydroxymethyl)phenol; 4-Hydroxy-benzyl alcohol; 5-deoxyribose; Hydroquinone; Sodium; teichuronic acid (GlcA + GalNac, 45 repeating unit).
Boundary reactions, cytosol, both ways: 4,5-dihydroxy-2,3-pentanedione; Produced biomass; Peptidoglycan polymer (n-1 subunits).
Boundary reactions, extracellular space, both ways: 1,2-Diacyl-sn-glycerol (dioctadecanoyl, n-C18:0); 1,5-Diaminopentane; 2-Oxobutanoate; L-dopa; 4-Aminobutanoate; 4-Amino-5-hydroxymethyl-2-methylpyrimidine; 7-Aminoclonazepam; chenodeoxycholate; Acetate; Acetaldehyde; N-acetyl-D-glucosamine; (R)-Acetoin; Adenosine; Adenosylcobalamin; D-alanine; L-alanine; L-alanyl-L-aspartate; L-alanyl-L-glutamine; L-alanyl-L-glutamate; L-alanylglycine; L-alanyl-L-histidine; L-alanyl-L-leucine; L-alanyl-L-threonine; 7-Amino Nitrozepam; L-arabinose; Arabinotriose; Arbutin; L-arginine; Arsenobetaine; Biotin; calcium(2+); Cadmium; cellobiose; L-cysteinylglycine; Chloramphenicol; Choline; Cholate; Choline sulfate; Chloride; Carbon dioxide; Co2+; L-Carnitine; crotonobetaine; Cu2+; Clonazepam; Gemcitabine; 2,2-Difluorodeoxyuridine; glycochenodeoxycholate; 1,4-Dihydroxy-2-naphthoate; Dopamine; 2-deoxy-D-ribose; Ethanol; Fe2+; Fe3+; Ferrichrome; Folate; Formate; D-Fructose; D-Galactose; galactitol; D-Glucosamine; gamma-butyrobetaine; glycocholate; D-glucose; L-glutamine; L-glutamate; Glycine; Glycyl-L-asparagine; Glycyl-L-aspartate; glycine betaine; Glycerol; Gly-Cys; Glycyl-L-glutamine; Glycyl-L-glutamate; Glycylleucine; Glycyl-L-methionine; Glycylphenylalanine; Glycylproline; Glycyl-L-tyrosine; proton; Water; Hg2+; L-histidine; Hypoxanthine; L-isoleucine; potassium; Kestose (2 fru, 1 glc inulin-type fructo-oligosaccharide); Kestopentaose (4 fru, 1 glc inulin-type fructo-oligosaccharide); Kestotetraose (3 fru, 1 glc inulin-type fructo-oligosaccharide); D-lactate; L-lactate; Lactulose; Lactose; L-leucine; L-lysine; Maltose; Maltohexaose; maltotriose; D-Mannose; mannotriose (beta-1,4); D-Methionine; L-methionine; L-methionyl-L-alanine; L-methionine-R-sulfoxide; L-Methionine Sulfoxide; magnesium; Mn2+; D-Mannitol; Menaquinone 7; Menaquinone 8; Sodium; Nicotinate; Nitrosochloramphenicol; Ammonium; Nitrite; Nitrazepam, Benzalin, Neozepam; O2; Ornithine; Lead; Protoheme; hydrogenphosphate; (R)-Pantothenate; L-proline; Putrescine; Ubiquinone-8; D-ribose; Riboflavin; Salicin; D-glucitol; D-serine; L-serine; Siroheme; sulfate; Spermidine; Succinate; Sucrose; Taurine; taurocholate; taurochenodeoxycholate; Thiamin; L-threonine; Trehalose; L-tryptophan; Tyramine; L-tyrosine; uracil; L-valine; Xanthine; aldehydo-D-xylose; Zinc.

Genes: SM7_RS08310, SM7_RS14865, SM7_RS10845, SM7_RS10235, SM7_RS17695, SM7_RS10830, SM7_RS17445, SM7_RS11915, SM7_RS05245, SM7_RS17740, SM7_RS05750, SM7_RS10835, SM7_RS15205, SM7_RS08735, SM7_RS05775, SM7_RS17450, SM7_RS18815, SM7_RS15210, SM7_RS10850, SM7_RS07010, SM7_RS17500, SM7_RS19140, SM7_RS17630, SM7_RS12675, SM7_RS15455, SM7_RS18445, SM7_RS08630, SM7_RS10820, SM7_RS18450, SM7_RS17700, SM7_RS16945, SM7_RS04230, SM7_RS10370, SM7_RS13895, SM7_RS10460, SM7_RS05435, SM7_RS10440, SM7_RS12600, SM7_RS13890, SM7_RS10805, SM7_RS04450, SM7_RS10465, SM7_RS14815, SM7_RS10435, SM7_RS12245, SM7_RS16940, SM7_RS05625, SM7_RS10400, SM7_RS10365, SM7_RS10345, SM7_RS14410, SM7_RS10450, SM7_RS10925, SM7_RS09830, SM7_RS11240, SM7_RS10395, SM7_RS10385, SM7_RS09610, SM7_RS11175, SM7_RS10335, SM7_RS04235, SM7_RS10420, SM7_RS10295, SM7_RS10855, SM7_RS10325, SM7_RS10445, SM7_RS11740, SM7_RS10455, SM7_RS09005, SM7_RS10375, SM7_RS10480, SM7_RS13835, SM7_RS14385, SM7_RS09950, SM7_RS08275, SM7_RS16505, SM7_RS09615, SM7_RS10090, SM7_RS11750, SM7_RS15225, SM7_RS05835, SM7_RS10430, SM7_RS12055, SM7_RS14790, SM7_RS11245, SM7_RS08335, SM7_RS05615, SM7_RS16770, SM7_RS10415, SM7_RS04445, SM7_RS04225, SM7_RS10405, SM7_RS16775, SM7_RS14165, SM7_RS07485, SM7_RS15215, SM7_RS12030, SM7_RS10340, SM7_RS16780, SM7_RS10825, SM7_RS10390, SM7_RS10485, SM7_RS10380, SM7_RS11170, SM7_RS10425, SM7_RS11925, SM7_RS10815, SM7_RS04275, SM7_RS11255, SM7_RS14665, SM7_RS10410, SM7_RS15220, SM7_RS10240, SM7_RS10330, SM7_RS17600, SM7_RS11090, SM7_RS17735, SM7_RS04105, SM7_RS11085, SM7_RS07845, SM7_RS07880, SM7_RS04100, SM7_RS14405, SM7_RS10860, SM7_RS14875